KBase model GCF_000008565.1: genome-scale metabolic model of Deinococcus radiodurans R1 = ATCC 13939 = DSM 20539

The model has 1111 reactions, 1035 metabolites and 682 genes. Metabolites by compartment: cytosol 965, extracellular space 70.
The model file names no subsystems; reactions are grouped by the subsystem or pathway that their identifiers have in BiGG, VMH, KEGG or MetaCyc, so a group may be only a fragment of its pathway.

Subsystems (reactions, genes):
- Reactions with no subsystem: 198, 166
- Glycerophospholipid metabolism: 85, 13
- Exchange and demand reactions: 72, 0
- Purine metabolism: 60, 50
- Transport: 46, 32
- Pyrimidine metabolism: 43, 34
- Fatty acid biosynthesis: 29, 17
- Porphyrin and chlorophyll metabolism: 28, 21
- Arginine and proline metabolism: 25, 23
- Valine, leucine and isoleucine degradation: 20, 19
- Glycine, serine and threonine metabolism: 20, 24
- Transport, Inner Membrane: 19, 32
- Glycolysis / Gluconeogenesis: 18, 23
- Phenylalanine, tyrosine and tryptophan biosynthesis: 18, 18
- Lipopolysaccharide biosynthesis: 18, 0
- Fatty acid elongation: 17, 11
- Folate biosynthesis: 15, 10
- Histidine metabolism: 15, 16
- Cysteine and methionine metabolism: 14, 9
- Alanine, aspartate and glutamate metabolism: 14, 18
- Pentose phosphate pathway: 14, 16
- Terpenoid backbone biosynthesis: 13, 9
- Nicotinate and nicotinamide metabolism: 13, 8
- Citrate cycle (TCA cycle): 11, 9
- Pantothenate and CoA biosynthesis: 11, 8
- Amino sugar and nucleotide sugar metabolism: 11, 12
- Ubiquinone and other terpenoid-quinone biosynthesis: 11, 4
- Valine, leucine and isoleucine biosynthesis: 10, 8
- Lipopolysaccharide Biosynthesis / Recycling: 10, 0
- Oxidative Phosphorylation: 9, 11
- Riboflavin metabolism: 9, 5
- Vitamin B6 metabolism: 9, 7
- Lysine biosynthesis: 9, 5
- Glyoxylate and dicarboxylate metabolism: 8, 10
- Tyrosine metabolism: 8, 6
- Peptidoglycan biosynthesis: 7, 4
- Starch and sucrose metabolism: 7, 9
- Inorganic Ion Transport and Metabolism: 7, 14
- One carbon pool by folate: 7, 4
- Pyruvate metabolism: 7, 10
- Thiamine metabolism: 6, 4
- Streptomycin biosynthesis: 5, 5
- Propanoate metabolism: 5, 4
- Fatty Acid Degradation: 4, 11
- Fructose and mannose metabolism: 4, 4
- L-lysine biosynthesis V: 4, 4
- beta-Alanine metabolism: 4, 8
- Alternate Carbon Metabolism: 4, 4
- Benzoate degradation: 3, 5
- Carotenoid biosynthesis: 3, 1
- Methane metabolism: 3, 3
- Cofactor and Prosthetic Group Biosynthesis: 3, 7
- Sulfur metabolism: 3, 2
- Galactose metabolism: 3, 6
- Lysine degradation: 3, 4
- Nitrogen metabolism: 3, 2
- D-Glutamine and D-glutamate metabolism: 3, 3
- Naphthalene degradation: 3, 1
- glycerol-3-phosphate to cytochrome bo oxidase electron transfer: 2, 1
- Tryptophan metabolism: 2, 2
- Taurine and hypotaurine metabolism: 2, 2
- Transport, Vacuolar: 2, 1
- Inositol phosphate metabolism: 2, 1
- Transport, extracellular: 2, 2
- Carbon fixation in photosynthetic organisms: 2, 2
- Threonine and Lysine Metabolism: 2, 1
- superpathway of chorismate metabolism: 2, 1
- Citric Acid Cycle: 2, 3
- Glutathione metabolism: 2, 5
- Phenylalanine metabolism: 2, 4
- adenosylcobalamin biosynthesis II (aerobic): 2, 1
- D-Alanine metabolism: 2, 1
- Butanoate metabolism: 2, 5
- aerobic respiration I (cytochrome c): 2, 5
- Synthesis and degradation of ketone bodies: 2, 4
- Glycerolipid metabolism: 2, 3
- long-chain fatty acid activation: 2, 4
- Valine, leucine, and isoleucine metabolism: 2, 4
- Lipid A-core biosynthesis (E. coli K-12): 2, 0
- S-adenosyl-L-methionine cycle I: 1, 1
- (aminomethyl)phosphonate degradation: 1, 2
- Cysteine Metabolism: 1, 1
- Amino acids and related molecules: 1, 1
- Polycyclic aromatic hydrocarbon degradation: 1, 1
- Purine and Pyrimidine Biosynthesis: 1, 1
- Cyanoamino acid metabolism: 1, 1
- glycerol degradation I: 1, 1
- catechol degradation to beta-ketoadipate: 1, 1
- Teichoic acid biosynthesis: 1, 1
- superpathway of phospholipid biosynthesis I (bacteria): 1, 2
- Peptidoglycan Metabolism: 1, 1
- superoxide radicals degradation: 1, 3
- Dioxin degradation: 1, 1
- Oxidoreduction of electron transfer metabolites: 1, 15
- rubber biosynthesis: 1, 1
- glycerol degradation V: 1, 1
- heterolactic fermentation: 1, 1
- ophiobolin F biosynthesis: 1, 1
- enterobacterial common antigen biosynthesis: 1, 1
- Quinone Biosynthesis: 1, 1
- Carbon fixation pathways in prokaryotes: 1, 3
- superpathway of cytosolic glycolysis (plants), pyruvate dehydrogenase and TCA cycle: 1, 3
- Channel-type facilitator: 1, 4
- Nucleotide Metabolism: 1, 1
- superpathway of histidine, purine, and pyrimidine biosynthesis: 1, 1
- Transport, Outer Membrane Porin: 1, 1
- Respiration: 1, 1
- sedoheptulose bisphosphate bypass: 1, 1
- Alternate Carbon: 1, 1
- pentose phosphate pathway (oxidative branch) I: 1, 1
- Fatty acid activation: 1, 4
- Fatty acid synthesis: 1, 0
- Toluene degradation: 1, 0
- Pentose and glucuronate interconversions: 1, 0
- superpathway of (Kdo)2-lipid A biosynthesis: 1, 0
- Lipids: 1, 0
- L-lysine biosynthesis I: 1, 0

Biomass reaction GramNegativeBiomass auto biomass: 35.5403 H2O + 40.1102 ATP + 0.00309647 NAD + 0.00309647 NADP + 0.00309647 CoA + 0.00309647 FAD + 0.00309647 Pyridoxal phosphate + 0.00309647 S-Adenosyl-L-methionine + 0.219088 L-Glutamate + 0.00309647 Heme + 0.00309647 Mn2+ + 0.50987 Glycine + 0.00309647 Zn2+ + 0.427934 L-Alanine + 0.135407 GTP + 0.285438 L-Lysine + 0.200831 L-Aspartate + 0.00309647 GSH + 0.00309647 Sulfate + 0.246697 L-Arginine + 0.0841036 CTP + 0.219088 L-Glutamine + 0.179456 L-Serine + 0.00309647 TPP + 0.00309647 Cu2+ + 0.127801 L-Methionine + 0.0908319 UTP + 0.00309647 Ca2+ + 0.0472019 L-Tryptophan + 0.154519 L-Phenylalanine + 0.120677 L-Tyrosine + 0.0761465 L-Cysteine + 0.00309647 Tetrahydrofolate + 0.00309647 Cl- + 0.375389 L-Leucine + 0.0107 dATP + 0.00309647 Putrescine + 0.0792636 L-Histidine + 0.184355 L-Proline + 0.200831 L-Asparagine + 0.00309647 Co2+ + 0.352233 L-Valine + 0.211073 L-Threonine + 0.00309647 Calomide + 0.00309647 10-Formyltetrahydrofolate + 0.00309647 K+ + 0.00309647 Riboflavin + 0.0213359 dGTP + 0.00309647 Mg + 0.00309647 Spermidine + 0.241799 L-Isoleucine + 0.00309647 5-Methyltetrahydrofolate + 0.0213359 dCTP + 0.0107 TTP + 0.00309647 Siroheme + 0.0250106 Bactoprenyl diphosphate + 0.00309647 Fe2+ + 0.00309647 fe3 + 0.00309647 ACP + 0.00309647 2-Demethylmenaquinone 8 + 0.0250106 core oligosaccharide lipid A + 0.00309647 Menaquinone 8 + 0.010648 phosphatidylethanolamine dioctadecanoyl + 0.010648 Phosphatidylglycerol dioctadecanoyl + 0.00309647 Ubiquinone-8 + 0.0250106 Peptidoglycan polymer (n subunits) + 0.010648 Diisoheptadecanoylphosphatidylethanolamine + 0.010648 Dianteisoheptadecanoylphosphatidylethanolamine + 0.010648 Diisoheptadecanoylphosphatidylglycerol + 0.010648 Dianteisoheptadecanoylphosphatidylglycerol + 0.010648 Stearoylcardiolipin (B. subtilis) + 0.010648 Isoheptadecanoylcardiolipin (B. subtilis) + 0.010648 Anteisoheptadecanoylcardiolipin (B. subtilis) + Protein biosynthesis + DNA replication + RNA transcription => 40 ADP + 39.9969 Phosphate + 0.48459 PPi + 40 H+ + 0.00309647 Dimethylbenzimidazole + 0.00309647 Cobinamide + Biomass + 0.00309647 apo-ACP + 0.0250106 Peptidoglycan polymer (n-1 subunits)